One subsystem of C_reinhardtii_iCre1355_auto (ankueken/network_reduction_by_balanced_complexes), a genome-scale metabolic model of an organism or community that the file does not name: 3 reactions.
The model file names no subsystems; reactions are grouped by the subsystem or pathway that their identifiers have in BiGG, VMH, KEGG or MetaCyc, so a group may be only a fragment of its pathway.

reaction | equation | compartment | EC | gene rule | PMID
Glutamate---ammonia ligase, mitochondria | ATP C10H12N5O13P3 + L-Glutamate + Ammonium => ADP C10H12N5O10P2 + L-Glutamine + H+ + Phosphate | mitochondrion | 6.3.1.2 | - | -
Glutamate---ammonia ligase, chloroplast | ATP C10H12N5O13P3 + L-Glutamate + Ammonium => ADP C10H12N5O10P2 + L-Glutamine + H+ + Phosphate | chloroplast | 6.3.1.2 | - | -
Glutamate synthase (NADH) | 2-Oxoglutarate + L-Glutamine + H+ + Nicotinamide adenine dinucleotide - reduced => 2 L-Glutamate + Nicotinamide adenine dinucleotide | chloroplast | 1.4.1.14 | - | -

Subsystem: Glutamate metabolism;Nitrogen metabolism